One subsystem of Listeria monocytogenes J0161 SEED model (ModelSEED/ProjectNotebooks), a genome-scale metabolic model of Listeria monocytogenes J0161: 7 reactions and 8 genes.

1. ATP:glycerol 3-phosphotransferase, EC 2.7.1.30
   ATP + Glycerol ⇌ ADP + Glycerol-3-phosphate  (cytosol)
   Genes: peg.1288 or peg.2534

2. sn-Glycerol-3-phosphate:(acceptor) 2-oxidoreductase, EC 1.1.99.5
   FAD + Glycerol-3-phosphate ⇌ Glycerone-phosphate + FADH2  (cytosol)
   Genes: peg.1025 or peg.1026

3. sn-Glycerol-3-phosphate:NADP+ 2-oxidoreductase, EC 1.1.1.94
   NADP + Glycerol-3-phosphate ⇌ NADPH + H+ + Glycerone-phosphate  (cytosol)
   Genes: peg.145

4. sn-Glycerol-3-phosphate:NAD+ 2-oxidoreductase, EC 1.1.1.8
   NAD + Glycerol-3-phosphate ⇌ NADH + H+ + Glycerone-phosphate  (cytosol)
   Genes: peg.145

5. sn-Glycero-3-phosphoethanolamine glycerophosphohydrolase, EC 3.1.4.2
   H2O + Glycerophosphoethanolamine ⇌ Glycerol-3-phosphate + Aminoethanol  (cytosol)
   Genes: peg.1024 or peg.1655

6. sn-Glycero-3-phosphocholine glycerophosphohydrolase, EC 3.1.4.2
   H2O + Glycerophosphocholine ⇌ Glycerol-3-phosphate + Choline  (cytosol)
   Genes: peg.1024 or peg.1655

7. Glycerol:NAD+ oxidoreductase, EC 1.1.1.6
   NAD + Glycerol ⇌ NADH + H+ + Glycerone  (cytosol)
   Genes: peg.3141

Genes: peg.1025, peg.1026, peg.1288, peg.2534, peg.1024, peg.1655, peg.3141, peg.145

Subsystem: Glycerol and Glycerol-3-phosphate Uptake and Utilization